AGORA 1.03 Corynebacterium aurimucosum ATCC 700975: Fatty acid synthesis
Organism: Corynebacterium aurimucosum ATCC 700975
93 reactions and 9 genes.

1. 3-oxoacyl-[acyl-carrier-protein] reductase (n-C10:0), EC 1.1.1.100, 2.3.1.-, 2.3.1.85
   3-Oxodecanoyl-[acyl-carrier protein] + H+ + NADPH <-> (R)-3-Hydroxydecanoyl-[acyl-carrier protein] + NADP+  (cytosol)
   Genes: g.2212.peg.1774

2. 10-methyl-3-oxo-undecanoyl-ACPNADP+ oxidoreductase
   10-methyl-3-oxo-undecanoyl-ACP + H+ + NADPH <-> 10-methyl-3-hydroxy-undecanoyl-ACP + NADP+  (cytosol)
   Genes: g.2212.peg.1774

3. 3-oxoacyl-[acyl-carrier-protein] reductase (n-C12:0), EC 1.1.1.100, 2.3.1.-, 2.3.1.85
   3-Oxododecanoyl-[acyl-carrier protein] + H+ + NADPH <-> (R)-3-Hydroxydodecanoyl-[acyl-carrier protein] + NADP+  (cytosol)
   Genes: g.2212.peg.1774

4. 12-methyl-3-oxo-tridecanoyl-ACPNADP+ oxidoreductase
   12-methyl-3-oxo-tridecanoyl-ACP + H+ + NADPH <-> 12-methyl-3-hydroxy-tridecanoyl-ACP + NADP+  (cytosol)
   Genes: g.2212.peg.1774

5. 14-methyl-3-oxo-pentadecanoyl-ACPNADP+ oxidoreductase
   14-methyl-3-oxo-pentadecanoyl-ACP + H+ + NADPH <-> 14-methyl-3-hydroxy-pentadecanoyl-ACP + NADP+  (cytosol)
   Genes: g.2212.peg.1774

6. 3-oxoacyl-[acyl-carrier-protein] reductase (n-C16:0), EC 1.1.1.100, 2.3.1.-, 2.3.1.85
   3-Oxohexadecanoyl-[acyl-carrier protein] + H+ + NADPH <-> R-3-hydroxypalmitoyl-[acyl-carrier protein] + NADP+  (cytosol)
   Genes: g.2212.peg.1774

7. 3-oxoacyl-[acyl-carrier-protein] reductase (n-C18:0), EC 1.1.1.100
   3-Oxooctadecanoyl-[acyl-carrier protein] + H+ + NADPH <-> (R)-3-Hydroxyoctadecanoyl-[acyl-carrier protein] + NADP+  (cytosol)
   Genes: g.2212.peg.1774

8. 3-oxoacyl-[acyl-carrier-protein] reductase (n-C4:0), EC 1.1.1.100
   Acetoacetyl-ACP + H+ + NADPH <-> (3R)-3-Hydroxyacyl-[acyl-carrier protein] + NADP+  (cytosol)
   Genes: g.2212.peg.1774

9. 4-methyl-3-oxo-pentanoyl-ACPNADP+ oxidoreductase
   4-methyl-3-oxo-pentanoyl-ACP + H+ + NADPH <-> 4-methyl-3-hydroxy-pentanoyl-ACP + NADP+  (cytosol)
   Genes: g.2212.peg.1774

10. 3-oxoacyl-[acyl-carrier-protein] reductase (n-C6:0), EC 1.1.1.100, 2.3.1.-, 2.3.1.85
   3-Oxohexanoyl-[acyl-carrier protein] + H+ + NADPH <-> (R)-3-Hydroxyhexanoyl-[acyl-carrier protein] + NADP+  (cytosol)
   Genes: g.2212.peg.1774

11. 6-methyl-3-oxo-heptanoyl-ACPNADP+ oxidoreductase
   6-methyl-3-oxo-heptanoyl-ACP + H+ + NADPH <-> 6-methyl-3-hydroxy-heptanoyl-ACP + NADP+  (cytosol)
   Genes: g.2212.peg.1774

12. 3-oxoacyl-[acyl-carrier-protein] reductase (n-C8:0), EC 1.1.1.100, 2.3.1.-, 2.3.1.85
   3-Oxooctanoyl-[acyl-carrier protein] + H+ + NADPH <-> (R)-3-Hydroxyoctanoyl-[acyl-carrier protein] + NADP+  (cytosol)
   Genes: g.2212.peg.1774

13. 8-methyl-3-oxo-nonanoyl-ACPNADP+ oxidoreductase
   8-methyl-3-oxo-nonanoyl-ACP + H+ + NADPH <-> 8-methyl-3-hydroxy-nonanoyl-ACP + NADP+  (cytosol)
   Genes: g.2212.peg.1774

14. 3-hydroxyacyl-CoA dehydratase (3-hydroxyisobutyryl-CoA), EC 4.2.1.17
   2-Methylprop-2-enoyl-CoA + H2O -> (S)-3-Hydroxyisobutyryl-CoA  (cytosol)
   Genes: g.2212.peg.2375 or g.2212.peg.2265 or g.2212.peg.2428

15. 2-Methylprop-2-enoyl-CoA (2-Methylbut-2-enoyl-CoA)
   2-methylcrotonoyl-CoA(4-) + H2O <-> (2S,3S)-3-hydroxy-2-methylbutanoyl-CoA(4-)  (cytosol)
   Genes: g.2212.peg.2375 or g.2212.peg.2265 or g.2212.peg.2428

16. 3-hydroxyacyl-CoA dehydrogenase (2-Methylacetoacetyl-CoA), EC 1.1.1.178, 1.1.1.35
   (2S,3S)-3-hydroxy-2-methylbutanoyl-CoA(4-) + NAD+ <-> 2-methylacetoacetyl-CoA(4-) + H+ + NADH  (cytosol)
   Genes: (unknown gene and g.2212.peg.2375) or g.2212.peg.2375

17. fatty-acid--CoA ligase (tetradecanoate)
   ATP + CoA + tetradecanoate (n-C14:0) <-> AMP + Diphosphate + Tetradecanoyl-CoA (n-C14:0CoA)  (cytosol)
   Genes: g.2212.peg.1729 or g.2212.peg.1070 or g.2212.peg.1660 or g.2212.peg.712 or g.2212.peg.1359

18. fatty-acid--CoA ligase (hexadecanoate), EC 6.2.1.3
   ATP + CoA + Hexadecanoate (n-C16:0) <-> AMP + Palmitoyl-CoA (n-C16:0CoA) + Diphosphate  (cytosol)
   Genes: g.2212.peg.1729 or g.2212.peg.1070 or g.2212.peg.712 or g.2212.peg.1660 or g.2212.peg.1359

19. Fatty-Acid- Coenzyme A Ligase (Hexadecenoate)
   ATP + CoA + Hexadecenoate (n-C16:1) <-> AMP + Hexadecenoyl-CoA (n-C16:1CoA) + Diphosphate  (cytosol)
   Genes: g.2212.peg.1359 or g.2212.peg.712 or g.2212.peg.1660 or g.2212.peg.1070 or g.2212.peg.1729

20. fatty-acid--CoA ligase (octadecanoate), EC 6.2.1.3
   ATP + CoA + octadecanoate (n-C18:0) <-> AMP + Diphosphate + Stearoyl-CoA (n-C18:0CoA)  (cytosol)
   Genes: g.2212.peg.1359 or g.2212.peg.712 or g.2212.peg.1660 or g.2212.peg.1070 or g.2212.peg.1729

21. fatty-acid--CoA ligase (octadecenoate)
   ATP + CoA + octadecenoate (n-C18:1) <-> AMP + Octadecenoyl-CoA (n-C18:1CoA) + Diphosphate  (cytosol)
   Genes: g.2212.peg.1729 or g.2212.peg.1070 or g.2212.peg.1660 or g.2212.peg.712 or g.2212.peg.1359

22. fatty-acid--CoA ligase (ANTEISO15)
   ATP + CoA + Fatty acid (Anteiso-C15:0) <-> fa4coa,Anteiso-C15:0 CoA Anteisopentadecanoyl-CoA + AMP + Diphosphate  (cytosol)
   Genes: g.2212.peg.712 or g.2212.peg.1660 or g.2212.peg.1359 or g.2212.peg.1729 or g.2212.peg.1070

23. fatty-acid--CoA ligase (ANTEISO17)
   ATP + CoA + Fatty acid (Anteiso-C17:0) <-> fa12coa,Anteiso-C17:0 CoA Anteisoheptadecanoyl-CoA + AMP + Diphosphate  (cytosol)
   Genes: g.2212.peg.1070 or g.2212.peg.1729 or g.2212.peg.1359 or g.2212.peg.1660 or g.2212.peg.712

24. fatty-acid--CoA ligase (ISO14)
   ATP + CoA + Fatty acid (Iso-C14:0) <-> AMP + fa1coa,Iso-C14:0 CoA Isotetradecanoyl-CoA + Diphosphate  (cytosol)
   Genes: g.2212.peg.1660 or g.2212.peg.712 or g.2212.peg.1359 or g.2212.peg.1729 or g.2212.peg.1070

25. fatty-acid--CoA ligase (ISO15)
   ATP + CoA + Fatty acid (Iso-C15:0) <-> AMP + fa3coa,Iso-C15:0 CoA Isopentadecanoyl-CoA + Diphosphate  (cytosol)
   Genes: g.2212.peg.1070 or g.2212.peg.1729 or g.2212.peg.1359 or g.2212.peg.712 or g.2212.peg.1660

26. fatty-acid--CoA ligase (ISO16)
   ATP + CoA + Fatty acid (iso-C16:0) <-> AMP + fa6coa,Iso-C16:0 CoA Isohexadecanoyl-CoA + Diphosphate  (cytosol)
   Genes: g.2212.peg.1359 or g.2212.peg.1660 or g.2212.peg.712 or g.2212.peg.1070 or g.2212.peg.1729

27. fatty-acid--CoA ligase (ISO17)
   ATP + CoA + Fatty acid (Iso-C17:0) <-> AMP + fa11coa, Iso-C17:0 CoA Isoheptadecanoyl-CoA + Diphosphate  (cytosol)
   Genes: g.2212.peg.1070 or g.2212.peg.1729 or g.2212.peg.1359 or g.2212.peg.1660 or g.2212.peg.712

28. 3-hydroxyacyl-CoA dehydrogenase (acetoacetyl-CoA), EC 1.1.1.35
   Acetoacetyl-CoA + H+ + NADH <-> (S)-3-hydroxybutanoyl-CoA(4-) + NAD+  (cytosol)
   Genes: (unknown gene and g.2212.peg.2375) or g.2212.peg.2375

29. 3-hydroxyacyl-CoA dehydratase (3-hydroxybutanoyl-CoA), EC 4.2.1.150, 4.2.1.17, 4.2.1.55
   (S)-3-hydroxybutanoyl-CoA(4-) <-> crotonoyl-CoA(4-) + H2O  (cytosol)
   Genes: g.2212.peg.2375 or g.2212.peg.2265 or g.2212.peg.2428

30. 3-hydroxyacyl-CoA dehydrogenase (3-oxohexanoyl-CoA), EC 1.1.1.211, 1.1.1.35
   3-Oxohexanoyl-CoA + H+ + NADH <-> (S)-3-Hydroxyhexanoyl-CoA + NAD+  (cytosol)
   Genes: (unknown gene and g.2212.peg.2375) or g.2212.peg.2375

31. 3-hydroxyacyl-CoA dehydrogenase (3-oxooctanoyl-CoA), EC 1.1.1.211, 1.1.1.35
   3-Oxooctanoyl-CoA + H+ + NADH <-> (S)-3-Hydroxyoctanoyl-CoA + NAD+  (cytosol)
   Genes: (unknown gene and g.2212.peg.2375) or g.2212.peg.2375

32. 3-hydroxyacyl-CoA dehydratase (3-hydroxyoctanoyl-CoA), EC 4.2.1.17, 4.2.1.74
   (S)-3-Hydroxyoctanoyl-CoA <-> H2O + trans-Oct-2-enoyl-CoA  (cytosol)
   Genes: g.2212.peg.2428 or g.2212.peg.2265 or g.2212.peg.2375

33. 3-hydroxyacyl-CoA dehydrogenase (3-oxodecanoyl-CoA), EC 1.1.1.211, 1.1.1.35
   3-Oxodecanoyl-CoA + H+ + NADH <-> (S)-3-Hydroxydecanoyl-CoA + NAD+  (cytosol)
   Genes: (g.2212.peg.2375 and unknown gene) or g.2212.peg.2375

34. 3-hydroxyacyl-CoA dehydratase (3-hydroxydecanoyl-CoA), EC 4.2.1.17, 4.2.1.74
   (S)-3-Hydroxydecanoyl-CoA <-> trans-Dec-2-enoyl-CoA + H2O  (cytosol)
   Genes: g.2212.peg.2265 or g.2212.peg.2428 or g.2212.peg.2375

35. 3-hydroxyacyl-CoA dehydrogenase (3-oxododecanoyl-CoA), EC 1.1.1.211, 1.1.1.35
   3-Oxododecanoyl-CoA + H+ + NADH <-> (S)-3-Hydroxydodecanoyl-CoA + NAD+  (cytosol)
   Genes: (g.2212.peg.2375 and unknown gene) or g.2212.peg.2375

36. 3-hydroxyacyl-CoA dehydratase (3-hydroxydodecanoyl-CoA), EC 4.2.1.17, 4.2.1.74
   (S)-3-Hydroxydodecanoyl-CoA <-> trans-Dodec-2-enoyl-CoA + H2O  (cytosol)
   Genes: g.2212.peg.2375 or g.2212.peg.2428 or g.2212.peg.2265

37. 3-hydroxyacyl-CoA dehydrogenase (3-oxotetradecanoyl-CoA), EC 1.1.1.211, 1.1.1.35
   3-Oxotetradecanoyl-CoA + H+ + NADH <-> (S)-3-Hydroxytetradecanoyl-CoA + NAD+  (cytosol)
   Genes: (unknown gene and g.2212.peg.2375) or g.2212.peg.2375

38. 3-hydroxyacyl-CoA dehydratase (3-hydroxytetradecanoyl-CoA), EC 4.2.1.17, 4.2.1.74
   (S)-3-Hydroxytetradecanoyl-CoA <-> H2O + trans-Tetradec-2-enoyl-CoA  (cytosol)
   Genes: g.2212.peg.2375 or g.2212.peg.2265 or g.2212.peg.2428

39. 3-hydroxyacyl-CoA dehydrogenase (3-oxohexadecanoyl-CoA), EC 1.1.1.211, 1.1.1.35
   3-oxopalmitoyl-CoA(4-) + H+ + NADH <-> (S)-3-Hydroxyhexadecanoyl-CoA + NAD+  (cytosol)
   Genes: (unknown gene and g.2212.peg.2375) or g.2212.peg.2375

40. 3-hydroxyacyl-CoA dehydratase (3-hydroxyhexadecanoyl-CoA), EC 4.2.1.17, 4.2.1.74
   (S)-3-Hydroxyhexadecanoyl-CoA <-> H2O + trans-Hexadec-2-enoyl-CoA  (cytosol)
   Genes: g.2212.peg.2265 or g.2212.peg.2428 or g.2212.peg.2375

41. 3-hydroxyadipyl-CoA dehydrogenase (NADH), EC 1.1.1.157, 1.1.1.35
   (3S)-3-Hydroxyadipyl-CoA + NAD+ -> H+ + NADH + 3-Oxoadipyl-CoA  (cytosol)
   Genes: (unknown gene and g.2212.peg.2375) or g.2212.peg.2375

42. 10-methyl-3-hydroxy-dodecanoyl-ACP hydro-lyase
   10-methyl-3-hydroxy-dodecanoyl-ACP -> 10-methyl-trans-dodec-2-enoyl-ACP + H2O  (cytosol)
   Genes: unknown gene

43. 10-methyl-trans-dodec-2-enoyl-ACPNAD+ oxidoreductase (A-specific)
   10-methyl-trans-dodec-2-enoyl-ACP + H+ + NADH -> 10-methyl-dodecanoyl-ACP + NAD+  (cytosol)
   Genes: unknown gene

44. 10-methyl-dodecanoyl-ACPmalonyl-[acyl-carrier-protein] C-acyltransferase (decarboxylating)
   10-methyl-dodecanoyl-ACP + H+ + Malonyl-[acyl-carrier protein] -> 12-methyl-3-oxo-tetra-decanoyl-ACP + acyl carrier protein + CO2  (cytosol)
   Genes: unknown gene

45. 12-methyl-3-oxo-tetra-decanoyl-ACPNADP+ oxidoreductase
   12-methyl-3-oxo-tetra-decanoyl-ACP + H+ + NADPH <-> 12-methyl-3-hydroxy-tetra-decanoyl-ACP + NADP+  (cytosol)
   Genes: g.2212.peg.1774

46. 12-methyl-3-hydroxy-tetra-decanoyl-ACP hydro-lyase
   12-methyl-3-hydroxy-tetra-decanoyl-ACP -> 12-methyl-trans-tetra-dec-2-enoyl-ACP + H2O  (cytosol)
   Genes: unknown gene

47. 12mtmrs2eACP[c][e]:nad[c]P+ oxidoreductase (A-specific)
   12-methyl-trans-tetra-dec-2-enoyl-ACP + H+ + NADPH -> 12-methyl-tetra-decanoyl-ACP + NADP+  (cytosol)
   Genes: unknown gene

48. 12-methyl-tetra-decanoyl-ACPmalonyl-[acyl-carrier-protein] C-acyltransferase (decarboxylating)
   12-methyl-tetra-decanoyl-ACP + H+ + Malonyl-[acyl-carrier protein] -> 14-methyl-3-oxo-hexa-decanoyl-ACP + acyl carrier protein + CO2  (cytosol)
   Genes: unknown gene

49. 14-methyl-3-oxo-hexa-decanoyl-ACPNADP+ oxidoreductase
   14-methyl-3-oxo-hexa-decanoyl-ACP + H+ + NADPH <-> 14-methyl-3-hydroxy-hexa-decanoyl-ACP + NADP+  (cytosol)
   Genes: g.2212.peg.1774

50. 14-methyl-3-hydroxy-hexa-decanoyl-ACP hydro-lyase
   14-methyl-3-hydroxy-hexa-decanoyl-ACP -> 14-methyl-trans-hexa-dec-2-enoyl-ACP + H2O  (cytosol)
   Genes: unknown gene

51. 14mtpalm2eACP[c][e]:nad[c]P+ oxidoreductase (A-specific)
   14-methyl-trans-hexa-dec-2-enoyl-ACP + H+ + NADPH -> 14-methyl-hexa-decanoyl-ACP + NADP+  (cytosol)
   Genes: unknown gene

52. acyl-[acyl-carrier-protein] synthetase  (n-C12:0), EC 6.2.1.
   acyl carrier protein + ATP + laurate -> AMP + Dodecanoyl-ACP (n-C12:0ACP) + Diphosphate  (cytosol)

53. 3-oxoacyl-[acyl-carrier-protein] synthase (n-C14:0), EC 2.3.1.86
   Dodecanoyl-ACP (n-C12:0ACP) + H+ + Malonyl-[acyl-carrier protein] -> 3-Oxotetradecanoyl-[acyl-carrier protein] + acyl carrier protein + CO2  (cytosol)
   Genes: unknown gene

54. 3-oxoacyl-[acyl-carrier-protein] reductase (n-C14:0), EC 1.1.1.100, 2.3.1.-, 2.3.1.85
   3-Oxotetradecanoyl-[acyl-carrier protein] + H+ + NADPH <-> (R)-3-Hydroxytetradecanoyl-[acyl-carrier protein] + NADP+  (cytosol)
   Genes: g.2212.peg.1774

55. Fatty-acyl-ACP synthase (n-C14:0ACP), reversed
   acyl carrier protein + CO2 + H2O + Myristoyl-ACP (n-C14:0ACP) + 2 NADP+ -> Dodecanoyl-ACP (n-C12:0ACP) + 3 H+ + Malonyl-[acyl-carrier protein] + 2 NADPH  (cytosol)
   Genes: unknown gene

56. 11-methyl-dodecanoyl-ACPmalonyl-[acyl-carrier-protein] C-acyltransferase (decarboxylating)
   11-methyl-dodecanoyl-ACP + H+ + Malonyl-[acyl-carrier protein] -> 13-methyl-3-oxo-tetra-decanoyl-ACP + acyl carrier protein + CO2  (cytosol)
   Genes: unknown gene

57. 13-methyl-3-oxo-tetra-decanoyl-ACPNADP+ oxidoreductase
   13-methyl-3-oxo-tetra-decanoyl-ACP + H+ + NADPH <-> 13-methyl-3-hydroxy-tetra-decanoyl-ACP + NADP+  (cytosol)
   Genes: g.2212.peg.1774

58. 13-methyl-3-hydroxy-tetra-decanoyl-ACP hydro-lyase
   13-methyl-3-hydroxy-tetra-decanoyl-ACP -> 13-methyl-trans-tetra-dec-2-enoyl-ACP + H2O  (cytosol)
   Genes: unknown gene

59. 13-methyl-trans-tetra-dec-2-enoyl-ACPNAD+ oxidoreductase (A-specific)
   13-methyl-trans-tetra-dec-2-enoyl-ACP + H+ + NADH -> 13-methyl-tetra-decanoyl-ACP + NAD+  (cytosol)
   Genes: unknown gene

60. 13-methyl-tetra-decanoyl-ACPmalonyl-[acyl-carrier-protein] C-acyltransferase (decarboxylating)
   13-methyl-tetra-decanoyl-ACP + H+ + Malonyl-[acyl-carrier protein] -> 15-methyl-3-oxo-hexa-decanoyl-ACP + acyl carrier protein + CO2  (cytosol)
   Genes: unknown gene

61. 15-methyl-3-oxo-hexa-decanoyl-ACPNADP+ oxidoreductase
   15-methyl-3-oxo-hexa-decanoyl-ACP + H+ + NADPH <-> 15-methyl-3-hydroxy-hexa-decanoyl-ACP + NADP+  (cytosol)
   Genes: g.2212.peg.1774

62. 15-methyl-3-hydroxy-hexa-decanoyl-ACP hydro-lyase
   15-methyl-3-hydroxy-hexa-decanoyl-ACP -> 15-methyl-trans-hexa-dec-2-enoyl-ACP + H2O  (cytosol)
   Genes: unknown gene

63. 15-methyl-trans-hexa-dec-2-enoyl-ACPNAD+ oxidoreductase (A-specific)
   15-methyl-trans-hexa-dec-2-enoyl-ACP + H+ + NADH -> 15-methyl-hexa-decanoyl-ACP + NAD+  (cytosol)
   Genes: unknown gene

64. 3-methylbutanoyl-ACPmalonyl-[acyl-carrier-protein] C-acyltransferase (decarboxylating)
   3-methylbutanoyl-ACP,isovaleryl-ACP + H+ + Malonyl-[acyl-carrier protein] -> 5-methyl-3-oxo-hexanoyl-ACP + acyl carrier protein + CO2  (cytosol)
   Genes: unknown gene

65. 5-methyl-3-oxo-hexanoyl-ACPNADP+ oxidoreductase
   5-methyl-3-oxo-hexanoyl-ACP + H+ + NADPH <-> 5-methyl-3-hydroxy-hexanoyl-ACP + NADP+  (cytosol)
   Genes: g.2212.peg.1774

66. 5-methyl-3-hydroxy-hexanoyl-ACP hydro-lyase
   5-methyl-3-hydroxy-hexanoyl-ACP -> 5-methyl-trans-hex-2-enoyl-ACP + H2O  (cytosol)
   Genes: unknown gene

67. 5-methyl-trans-hex-2-enoyl-ACPNAD+ oxidoreductase (A-specific)
   5-methyl-trans-hex-2-enoyl-ACP + H+ + NADH -> 5-methyl-hexanoyl-ACP + NAD+  (cytosol)
   Genes: unknown gene

68. 5-methyl-hexanoyl-ACPmalonyl-[acyl-carrier-protein] C-acyltransferase (decarboxylating)
   5-methyl-hexanoyl-ACP + H+ + Malonyl-[acyl-carrier protein] -> 7-methyl-3-oxo-octanoyl-ACP + acyl carrier protein + CO2  (cytosol)
   Genes: unknown gene

69. 7-methyl-3-oxo-octanoyl-ACPNADP+ oxidoreductase
   7-methyl-3-oxo-octanoyl-ACP + H+ + NADPH <-> 7-methyl-3-hydroxy-octanoyl-ACP + NADP+  (cytosol)
   Genes: g.2212.peg.1774

70. 7-methyl-3-hydroxy-octanoyl-ACP hydro-lyase
   7-methyl-3-hydroxy-octanoyl-ACP -> 7-methyl-trans-oct-2-enoyl-ACP + H2O  (cytosol)
   Genes: unknown gene

71. 7mtoct2eACP[c][e]:nad[c]P+ oxidoreductase (A-specific)
   7-methyl-trans-oct-2-enoyl-ACP + H+ + NADPH -> 7-methyl-octanoyl-ACP + NADP+  (cytosol)
   Genes: unknown gene

72. 7-methyl-octanoyl-ACPmalonyl-[acyl-carrier-protein] C-acyltransferase (decarboxylating)
   7-methyl-octanoyl-ACP + H+ + Malonyl-[acyl-carrier protein] -> 9-methyl-3-oxo-decanoyl-ACP + acyl carrier protein + CO2  (cytosol)
   Genes: unknown gene

73. 9-methyl-3-oxo-decanoyl-ACPNADP+ oxidoreductase
   9-methyl-3-oxo-decanoyl-ACP + H+ + NADPH <-> 9-methyl-3-hydroxy-decanoyl-ACP + NADP+  (cytosol)
   Genes: g.2212.peg.1774

74. 9-methyl-3-hydroxy-decanoyl-ACP hydro-lyase
   9-methyl-3-hydroxy-decanoyl-ACP -> 9-methyl-trans-dec-2-enoyl-ACP + H2O  (cytosol)
   Genes: unknown gene

75. 9mtdec2eACP[c][e]:nad[c]P+ oxidoreductase (A-specific
   9-methyl-trans-dec-2-enoyl-ACP + H+ + NADPH -> 9-methyl-decanoyl-ACP + NADP+  (cytosol)
   Genes: unknown gene

76. 9-methyl-decanoyl-ACPmalonyl-[acyl-carrier-protein] C-acyltransferase (decarboxylating)
   9-methyl-decanoyl-ACP + H+ + Malonyl-[acyl-carrier protein] -> 11-methyl-3-oxo-dodecanoyl-ACP + acyl carrier protein + CO2  (cytosol)
   Genes: unknown gene

77. 11-methyl-3-oxo-dodecanoyl-ACPNADP+ oxidoreductase
   11-methyl-3-oxo-dodecanoyl-ACP + H+ + NADPH <-> 11-methyl-3-hydroxy-dodecanoyl-ACP + NADP+  (cytosol)
   Genes: g.2212.peg.1774

78. 11-methyl-3-hydroxy-dodecanoyl-ACP hydro-lyase
   11-methyl-3-hydroxy-dodecanoyl-ACP -> 11-methyl-trans-dodec-2-enoyl-ACP + H2O  (cytosol)
   Genes: unknown gene

79. 11mtddec2eACP[c][e]:nad[c]P+ oxidoreductase (A-specific)
   11-methyl-trans-dodec-2-enoyl-ACP + H+ + NADPH -> 11-methyl-dodecanoyl-ACP + NADP+  (cytosol)
   Genes: unknown gene

80. 4-methyl-3-oxo-hexanoyl-ACPmalonyl-[acyl-carrier-protein] C-acyltransferase (decarboxylating)
   2-methylbutanoyl-ACP,2-methylbutyryl-ACP + H+ + Malonyl-[acyl-carrier protein] -> 4-methyl-3-oxo-hexanoyl-ACP + acyl carrier protein + CO2  (cytosol)
   Genes: unknown gene

81. 4-methyl-3-oxo-hexanoyl-ACPNADP+ oxidoreductase
   4-methyl-3-oxo-hexanoyl-ACP + H+ + NADPH <-> 4-methyl-3-hydroxy-hexanoyl-ACP + NADP+  (cytosol)
   Genes: g.2212.peg.1774

82. 4-methyl-3-hydroxy-hexanoyl-ACP hydro-lyase
   4-methyl-3-hydroxy-hexanoyl-ACP -> 4-methyl-trans-hex-2-enoyl-ACP + H2O  (cytosol)
   Genes: unknown gene

83. 4-methyl-trans-hex-2-enoyl-ACPNAD+ oxidoreductase (A-specific)
   4-methyl-trans-hex-2-enoyl-ACP + H+ + NADH -> 4-methyl-hexanoyl-ACP + NAD+  (cytosol)
   Genes: unknown gene

84. 4-methyl-hexanoyl-ACPmalonyl-[acyl-carrier-protein] C-acyltransferase (decarboxylating)
   4-methyl-hexanoyl-ACP + H+ + Malonyl-[acyl-carrier protein] -> 6-methyl-3-oxo-octanoyl-ACP + acyl carrier protein + CO2  (cytosol)
   Genes: unknown gene

85. 6-methyl-3-oxo-octanoyl-ACPNADP+ oxidoreductase
   6-methyl-3-oxo-octanoyl-ACP + H+ + NADPH <-> 6-methyl-3-hydroxy-octanoyl-ACP + NADP+  (cytosol)
   Genes: g.2212.peg.1774

86. 6-methyl-3-hydroxy-octanoyl-ACP hydro-lyase
   6-methyl-3-hydroxy-octanoyl-ACP -> 6-methyl-trans-oct-2-enoyl-ACP + H2O  (cytosol)
   Genes: unknown gene

87. 6-methyl-trans-oct-2-enoyl-ACPNAD+ oxidoreductase (A-specific)
   6-methyl-trans-oct-2-enoyl-ACP + H+ + NADH -> 6-methyl-octanoyl-ACP + NAD+  (cytosol)
   Genes: unknown gene

88. 6-methyl-octanoyl-ACPmalonyl-[acyl-carrier-protein] C-acyltransferase (decarboxylating)
   6-methyl-octanoyl-ACP + H+ + Malonyl-[acyl-carrier protein] -> 8-methyl-3-oxo-decanoyl-ACP + acyl carrier protein + CO2  (cytosol)
   Genes: unknown gene

89. 8-methyl-3-oxo-decanoyl-ACPNADP+ oxidoreductase
   8-methyl-3-oxo-decanoyl-ACP + H+ + NADPH <-> 8-methyl-3-hydroxy-decanoyl-ACP + NADP+  (cytosol)
   Genes: g.2212.peg.1774

90. 8-methyl-3-hydroxy-decanoyl-ACP hydro-lyase
   8-methyl-3-hydroxy-decanoyl-ACP -> 8-methyl-trans-dec-2-enoyl-ACP + H2O  (cytosol)
   Genes: unknown gene

91. 8-methyl-trans-dec-2-enoyl-ACPNAD+ oxidoreductase (A-specific)
   8-methyl-trans-dec-2-enoyl-ACP + H+ + NADH -> 8-methyl-decanoyl-ACP + NAD+  (cytosol)
   Genes: unknown gene

92. 8-methyl-decanoyl-ACPmalonyl-[acyl-carrier-protein] C-acyltransferase (decarboxylating)
   8-methyl-decanoyl-ACP + H+ + Malonyl-[acyl-carrier protein] -> 10-methyl-3-oxo-dodecanoyl-ACP + acyl carrier protein + CO2  (cytosol)
   Genes: unknown gene

93. 10-methyl-3-oxo-dodecanoyl-ACPNADP+ oxidoreductase
   10-methyl-3-oxo-dodecanoyl-ACP + H+ + NADPH <-> 10-methyl-3-hydroxy-dodecanoyl-ACP + NADP+  (cytosol)
   Genes: g.2212.peg.1774